# Cardiolipin Biosynthesis CL(18:0/20:4(5Z,8Z,11Z,14Z)/20:4(5Z,8Z,11Z,14Z)/18:1(11Z)) (SMP0078463, PW079479)

Organism: Bos taurus
Category: Metabolic

## Summary
Cardiolipin (CL) is an important component of the inner mitochondrial membrane where it constitutes about 20% of the total lipid composition. It is essential for the optimal function of numerous enzymes that are involved in mitochondrial energy metabolism. (Wikipedia) Cardiolipin biosynthesis occurs mainly in the mitochondria, but there also exists an alternative synthesis route for CDP-diacylglycerol that takes place in the endoplasmic reticulum. This second route may supplement this pathway. All membrane-localized enzymes are coloured dark green in the image. First, dihydroxyacetone phosphate (or glycerone phosphate) from glycolysis is used by the cytosolic enzyme glycerol-3-phosphate dehydrogenase [NAD(+)] to synthesize sn-glycerol 3-phosphate. Second, the mitochondrial outer membrane enzyme glycerol-3-phosphate acyltransferase esterifies an acyl-group to the sn-1 position of sn-glycerol 3-phosphate to form 1-acyl-sn-glycerol 3-phosphate (lysophosphatidic acid or LPA). Third, the enzyme 1-acyl-sn-glycerol-3-phosphate acyltransferase converts LPA into phosphatidic acid (PA or 1,2-diacyl-sn-glycerol 3-phosphate) by esterifying an acyl-group to the sn-2 position of the glycerol backbone. PA is then transferred to the inner mitochondrial membrane to continue cardiolipin synthesis. Fourth, magnesium-dependent phosphatidate cytidylyltransferase catalyzes the conversion of PA into CDP-diacylglycerol. Fifth, CDP-diacylglycerol--glycerol-3-phosphate 3-phosphatidyltransferase synthesizes phosphatidylglycerophosphate (PGP). Sixth, phosphatidylglycerophosphatase and protein-tyrosine phosphatase dephosphorylates PGP to form phosphatidylglycerol (PG). Last, cardiolipin synthase catalyzes the synthesis of cardiolipin by transferring a phosphatidyl group from a second CDP-diacylglycerol to PG. It requires a divalent metal cation cofactor.

## Proteins
Glycerol-3-phosphate dehydrogenase [NAD(+)], cytoplasmic (GPD1, Q5EA88); Phosphatidate cytidylyltransferase 2 (CDS2, A0JNC1); Dihydroxyacetone phosphate acyltransferase (GNPAT, A4IF87); CDP-diacylglycerol--glycerol-3-phosphate 3-phosphatidyltransferase, mitochondrial (PGS1, Q2KJ28); CRLS1 protein (CRLS1, A5PJS7); Protein tyrosine phosphatase, mitochondrial 1 (PTPMT1, Q2NKZ7); 1-acyl-sn-glycerol-3-phosphate acyltransferase delta (AGPAT4, Q5E9R2)

## Metabolites
Arachidonyl-CoA; CDP-DG(18:0/20:4(5Z,8Z,11Z,14Z)); CDP-DG(20:4(5Z,8Z,11Z,14Z)/18:1(11Z)); CL(18:0/20:4(5Z,8Z,11Z,14Z)/20:4(5Z,8Z,11Z,14Z)/18:1(11Z)); Coenzyme A; Cytidine monophosphate; Cytidine triphosphate; Dihydroxyacetone phosphate; Glycerol 3-phosphate; Hydrogen Ion; LPA(18:0/0:0); NAD; NADH; PA(18:0/20:4(5Z,8Z,11Z,14Z)); PG(18:0/20:4(5Z,8Z,11Z,14Z)); PGP(18:0/20:4(5Z,8Z,11Z,14Z)); Phosphate; Pyrophosphate; Stearoyl-CoA; Water

## Reactions and transport
1. NADH + Dihydroxyacetone phosphate + Hydrogen Ion => NAD + Glycerol 3-phosphate; enzyme: Glycerol-3-phosphate dehydrogenase [NAD(+)], cytoplasmic (GPD1)
2. Stearoyl-CoA + Glycerol 3-phosphate => Coenzyme A + LPA(18:0/0:0); enzyme: Dihydroxyacetone phosphate acyltransferase (GNPAT)
3. LPA(18:0/0:0) + Arachidonyl-CoA => Coenzyme A + PA(18:0/20:4(5Z,8Z,11Z,14Z)); enzyme: 1-acyl-sn-glycerol-3-phosphate acyltransferase delta (AGPAT4)
4. Transport: PA(18:0/20:4(5Z,8Z,11Z,14Z)) [Mitochondrial Outer Membrane] => PA(18:0/20:4(5Z,8Z,11Z,14Z)) [Mitochondrial Inner Membrane]
5. Cytidine triphosphate + PA(18:0/20:4(5Z,8Z,11Z,14Z)) => CDP-DG(18:0/20:4(5Z,8Z,11Z,14Z)) + Pyrophosphate; enzyme: Phosphatidate cytidylyltransferase 2 (CDS2); EC 2.7.7.41
6. CDP-DG(18:0/20:4(5Z,8Z,11Z,14Z)) + Glycerol 3-phosphate => PGP(18:0/20:4(5Z,8Z,11Z,14Z)) + Cytidine monophosphate; enzyme: CDP-diacylglycerol--glycerol-3-phosphate 3-phosphatidyltransferase, mitochondrial (PGS1); EC 2.7.8.5
7. PGP(18:0/20:4(5Z,8Z,11Z,14Z)) + Water => PG(18:0/20:4(5Z,8Z,11Z,14Z)) + Phosphate; enzyme: Protein tyrosine phosphatase, mitochondrial 1 (PTPMT1)
8. CDP-DG(20:4(5Z,8Z,11Z,14Z)/18:1(11Z)) + PG(18:0/20:4(5Z,8Z,11Z,14Z)) => Cytidine monophosphate + CL(18:0/20:4(5Z,8Z,11Z,14Z)/20:4(5Z,8Z,11Z,14Z)/18:1(11Z)); enzyme: CRLS1 protein (CRLS1)

## Linked pathways
Glycolysis via Dihydroxyacetone phosphate